Pathway: Quorum sensing - Planococcus sp. PAMC 21323
KEGG pathway pln02024
Organism: Planococcus sp. PAMC 21323 (Prokaryotes > Bacteria > Bacilli > Planococcus)
Genes are placed on KEGG's reference pathway by orthology. The organism may not use every step.
Class: Cellular Processes > Cellular community - prokaryotes

[Interactions and regulation (reference wiring, genes placed by orthology)]
- Plano_2473 [luxS] is linked to R-THMF (relation type not given).
- Plano_2418 [spo0F] activates Plano_1358 [spo0A] by phosphorylation.
- Plano_1209 [spo0B] activates Plano_1358 [spo0A] by phosphorylation.

[Genes]
- Plano_2473: S-ribosylhomocysteinase [K07173; EC 4.4.1.21]
- Plano_1850: RNA-binding protein [K03666]
- Plano_0189: anthranilate synthase subunit I [K01657; EC 4.1.3.27]
- Plano_0190: anthranilate synthase subunit II [K01658; EC 4.1.3.27]
- Plano_0692: PhzF family phenazine biosynthesis protein [K06998; EC 5.3.3.17]
- Plano_1477: ABC transporter, substrate-binding protein [K02055]
- Plano_1479: ABC transporter, permease protein [K02053]
- Plano_1478: ABC transporter, permease protein [K02054]
- Plano_1480: ABC transporter related protein [K02052]
- Plano_0874: long-chain-fatty-acid--CoA ligase [K01897; EC 6.2.1.3]
- Plano_1151: long-chain-fatty-acid--CoA ligase [K01897; EC 6.2.1.3]
- Plano_1487: AMP-dependent synthetase [K01897; EC 6.2.1.3]
- Plano_1456: transcriptional regulator, Crp/Fnr family [K10914]
- Plano_0210: 5-amino-6-(5-phosphoribosylamino)uracil reductase [K11752; EC 3.5.4.26, 1.1.1.193]
- Plano_1455: hypothetical protein [K09936]
- Plano_1457: hypothetical protein [K09936]
- Plano_0152: oligopeptide ABC transporter, periplasmic oligopeptide-binding protein OppA [K15580]
- Plano_2105: oligopeptide ABC transporter substrate binding protein [K15580]
- Plano_0153: oligopeptide ABC transporter, permease protein OppB [K15581]
- Plano_2104: oligopeptide ABC transporter, permease protein [K15581]
- Plano_0154: oligopeptide ABC transporter, permease protein OppC [K15582]
- Plano_2103: oligopeptide ABC transporter, permease protein [K15582]
- Plano_0155: oligopeptide ABC transporter, ATP-binding protein OppD [K15583]
- Plano_2102: oligopeptide ABC transporter, ATP-binding protein [K15583]
- Plano_2101: ABC transporter, ATP-binding protein [K10823]
- Plano_2108: oligopeptide ABC transporter substrate binding protein [K02035]
- Plano_0217: peptide ABC transporter, substrate-binding protein [K02035]
- Plano_0805: putative oligopeptide ABC transporter, substrate binding protein [K02035]
- Plano_2909: putative peptide ABC transporter substrate-binding protein [K02035]
- Plano_2906: hypothetical protein [K02033]
- Plano_2110: oligopeptide ABC transporter, permease protein [K02033]
- Plano_0806: putative oligopeptide ABC transporter permease [K02033]
- Plano_2109: oligopeptide ABC transporter, permease protein [K02034]
- Plano_0807: putative oligopeptide ABC transporter permease [K02034]
- Plano_2907: hypothetical protein [K02034]
- Plano_2908: hypothetical protein [K02031]
- Plano_2112: oligopeptide ABC transporter, ATP-binding protein [K02031]
- Plano_0803: oligopeptide ABC transporter, ATP-binding protein [K02031]
- Plano_2111: oligopeptide ABC transporter, ATP-binding protein [K02032]
- Plano_0804: oligopeptide ABC transporter, ATP-binding protein [K02032]
- Plano_0404: hypothetical protein [K03217]
- Plano_3018: hypothetical protein [K03217]
- Plano_2220: competence transcription factor [K02250]
- Plano_0878: competence transcription factor [K02250]
- Plano_1220: preprotein translocase subunit SecD/SecF [K12257]
- Plano_0016: preprotein translocase subunit SecE [K03073]
- Plano_0914: hypothetical protein [K03075]
- Plano_0060: preprotein translocase subunit SecY [K03076]
- Plano_1218: preprotein translocase subunit YajC [K03210]
- Plano_2140: preprotein translocase subunit secA [K03070; EC 7.4.2.8]
- Plano_1917: cell division protein FtsY [K03110]
- Plano_1915: signal recognition particle protein [K03106; EC 3.6.5.4]
- Plano_2149: chemotaxis protein [K07692]
- Plano_2418: sporulation initiation phosphotransferase [K02490]
- Plano_1209: sporulation initiation phosphotransferase B [K06375; EC 2.7.-.-]
- Plano_1358: stage 0 sporulation protein A [K07699]
- Plano_2159: transcriptional activator [K20480]
- Plano_0710: transcriptional activator [K20480]
